A KEGG organism pathway
Organism: Acinetobacter baumannii AB307-0294 (Prokaryotes > Bacteria > other Gammaproteobacteria > Acinetobacter) (part 1 of 3)
Genes are placed on KEGG's reference pathway by orthology. The organism may not use every step.

## Reaction sequence 1
(1) Pyruvate <=> (S)-2-Acetolactate. (S)-2-Acetolactate + CO2 <=> 2 Pyruvate (R00226, EC 2.2.1.6). Catalysed by acetolactate synthase I/II/III large subunit: ilvB (ABBFA_02630), ilvI (ABBFA_02987); acetolactate synthase I/III small subunit: ilvH (ABBFA_02986).
(2) (S)-2-Acetolactate <=> 3-Hydroxy-3-methyl-2-oxobutanoic acid (R05071, EC 1.1.1.86). Catalysed by ketol-acid reductoisomerase: ilvC (ABBFA_02985).
(3) 3-Hydroxy-3-methyl-2-oxobutanoic acid <=> (R)-2,3-Dihydroxy-3-methylbutanoate. (R)-2,3-Dihydroxy-3-methylbutanoate + NADP+ <=> 3-Hydroxy-3-methyl-2-oxobutanoic acid + NADPH + H+ (R04440, EC 1.1.1.86). Catalysed by ketol-acid reductoisomerase: ilvC.
Alternative to steps 2-3: (S)-2-Acetolactate => (R)-2,3-Dihydroxy-3-methylbutanoate. (R)-2,3-Dihydroxy-3-methylbutanoate + NADP+ <=> (S)-2-Acetolactate + NADPH + H+ (R04439, EC 1.1.1.86). Catalysed by ketol-acid reductoisomerase: ilvC.
(4) (R)-2,3-Dihydroxy-3-methylbutanoate <=> 3-Methyl-2-oxobutanoic acid. (R)-2,3-Dihydroxy-3-methylbutanoate <=> 3-Methyl-2-oxobutanoic acid + H2O (R04441, EC 4.2.1.9). Catalysed by dihydroxy-acid dehydratase: ilvD (ABBFA_00023).
(5) 3-Methyl-2-oxobutanoic acid <=> L-Valine. L-Valine + 2-Oxoglutarate <=> 3-Methyl-2-oxobutanoic acid + L-Glutamate (R01214, EC 2.6.1.42). Catalysed by branched-chain amino acid aminotransferase: ilvE (ABBFA_00560).
(6) New starting compound: 2-Oxobutanoate <=> (S)-2-Aceto-2-hydroxybutanoate. Pyruvate + 2-Oxobutanoate <=> (S)-2-Aceto-2-hydroxybutanoate + CO2 (R08648, EC 2.2.1.6). Catalysed by acetolactate synthase I/II/III large subunit: ilvB, ilvI; acetolactate synthase I/III small subunit: ilvH.
(7) (S)-2-Aceto-2-hydroxybutanoate <=> (R)-3-Hydroxy-3-methyl-2-oxopentanoate (R05069, EC 1.1.1.86). Catalysed by ketol-acid reductoisomerase: ilvC.
(8) (R)-3-Hydroxy-3-methyl-2-oxopentanoate <=> (R)-2,3-Dihydroxy-3-methylpentanoate. (R)-2,3-Dihydroxy-3-methylpentanoate + NADP+ <=> (R)-3-Hydroxy-3-methyl-2-oxopentanoate + NADPH + H+ (R05068, EC 1.1.1.86). Catalysed by ketol-acid reductoisomerase: ilvC.
(9) (R)-2,3-Dihydroxy-3-methylpentanoate <=> (S)-3-Methyl-2-oxopentanoic acid. (R)-2,3-Dihydroxy-3-methylpentanoate <=> (S)-3-Methyl-2-oxopentanoic acid + H2O (R05070, EC 4.2.1.9). Catalysed by dihydroxy-acid dehydratase: ilvD.
(10) (S)-3-Methyl-2-oxopentanoic acid <=> L-Isoleucine. L-Isoleucine + 2-Oxoglutarate <=> (S)-3-Methyl-2-oxopentanoic acid + L-Glutamate (R02199, EC 2.6.1.42). Catalysed by branched-chain amino acid aminotransferase: ilvE.

## Reaction sequence 2
(1) 5-Phospho-alpha-D-ribose 1-diphosphate <=> 1-(5-Phospho-D-ribosyl)-ATP. 1-(5-Phospho-D-ribosyl)-ATP + Diphosphate <=> ATP + 5-Phospho-alpha-D-ribose 1-diphosphate (R01071, EC 2.4.2.17). Catalysed by ATP phosphoribosyltransferase: hisG (ABBFA_02906); ATP phosphoribosyltransferase regulatory subunit: hisZ (ABBFA_02369).
(2) 1-(5-Phospho-D-ribosyl)-ATP <=> Phosphoribosyl-AMP. 1-(5-Phospho-D-ribosyl)-ATP + H2O <=> Phosphoribosyl-AMP + Diphosphate (R04035, EC 3.6.1.31). Catalysed by phosphoribosyl-AMP cyclohydrolase / phosphoribosyl-ATP pyrophosphohydrolase: hisE (ABBFA_03161).
(3) Phosphoribosyl-AMP <=> 5-(5-Phospho-D-ribosylaminoformimino)-1-(5-phosphoribosyl)-imidazole-4-carboxamide. Phosphoribosyl-AMP + H2O <=> 5-(5-Phospho-D-ribosylaminoformimino)-1-(5-phosphoribosyl)-imidazole-4-carboxamide (R04037, EC 3.5.4.19). Catalysed by phosphoribosyl-AMP cyclohydrolase / phosphoribosyl-ATP pyrophosphohydrolase: hisE.
(4) 5-(5-Phospho-D-ribosylaminoformimino)-1-(5-phosphoribosyl)-imidazole-4-carboxamide <=> N-(5'-Phospho-D-1'-ribulosylformimino)-5-amino-1-(5''-phospho-D-ribosyl)-4-imidazolecarboxamide (R04640, EC 5.3.1.16). Catalysed by phosphoribosylformimino-5-aminoimidazole carboxamide ribotide isomerase: hisA (ABBFA_00275).
(5) N-(5'-Phospho-D-1'-ribulosylformimino)-5-amino-1-(5''-phospho-D-ribosyl)-4-imidazolecarboxamide <=> D-erythro-1-(Imidazol-4-yl)glycerol 3-phosphate. N-(5'-Phospho-D-1'-ribulosylformimino)-5-amino-1-(5''-phospho-D-ribosyl)-4-imidazolecarboxamide + L-Glutamine <=> D-erythro-1-(Imidazol-4-yl)glycerol 3-phosphate + 1-(5'-Phosphoribosyl)-5-amino-4-imidazolecarboxamide + L-Glutamate (R04558, EC 4.3.2.10). Catalysed by imidazole glycerol-phosphate synthase subunit HisF: hisF (ABBFA_00269); imidazole glycerol-phosphate synthase subunit HisH: hisH1 (ABBFA_00278).
(6) D-erythro-1-(Imidazol-4-yl)glycerol 3-phosphate <=> 3-(Imidazol-4-yl)-2-oxopropyl phosphate. D-erythro-1-(Imidazol-4-yl)glycerol 3-phosphate <=> 3-(Imidazol-4-yl)-2-oxopropyl phosphate + H2O (R03457, EC 4.2.1.19). Catalysed by imidazoleglycerol-phosphate dehydratase: hisB (ABBFA_00279).
(7) 3-(Imidazol-4-yl)-2-oxopropyl phosphate <=> L-Histidinol phosphate. L-Histidinol phosphate + 2-Oxoglutarate <=> 3-(Imidazol-4-yl)-2-oxopropyl phosphate + L-Glutamate (R03243, EC 2.6.1.9). Catalysed by histidinol-phosphate aminotransferase: hisC (ABBFA_02904).
(8) L-Histidinol phosphate <=> L-Histidinol. L-Histidinol phosphate + H2O <=> L-Histidinol + Orthophosphate (R03013, EC 3.1.3.15). Catalysed by histidinol-phosphatase: ABBFA_03096.
(9) L-Histidinol <=> L-Histidinal. L-Histidinol + NAD+ <=> L-Histidinal + NADH + H+ (R03012, EC 1.1.1.23). Catalysed by histidinol dehydrogenase: hisD (ABBFA_02905).
(10) L-Histidinal <=> L-Histidine. L-Histidinal + H2O + NAD+ <=> L-Histidine + NADH + H+ (R01163, EC 1.1.1.23). Catalysed by histidinol dehydrogenase: hisD.

## Reaction sequence 3
(1) L-Glutamate <=> L-Glutamyl-tRNA(Glu). tRNA(Glu) + L-Glutamate + ATP <=> L-Glutamyl-tRNA(Glu) + Diphosphate + AMP (R05578, EC 6.1.1.17). Catalysed by glutamyl-tRNA synthetase: gltX (ABBFA_00307).
(2) L-Glutamyl-tRNA(Glu) <=> (S)-4-Amino-5-oxopentanoate. L-Glutamyl-tRNA(Glu) + NADPH + H+ <=> (S)-4-Amino-5-oxopentanoate + tRNA(Glu) + NADP+ (R04109, EC 1.2.1.70). Catalysed by glutamyl-tRNA reductase: hemA (ABBFA_02752).
(3) (S)-4-Amino-5-oxopentanoate <=> 5-Aminolevulinate. 5-Aminolevulinate <=> (S)-4-Amino-5-oxopentanoate (R02272, EC 5.4.3.8). Catalysed by glutamate-1-semialdehyde 2,1-aminomutase: hemL (ABBFA_00979).
(4) 5-Aminolevulinate <=> Porphobilinogen. 2 5-Aminolevulinate <=> Porphobilinogen + 2 H2O (R00036, EC 4.2.1.24). Catalysed by porphobilinogen synthase: hemB (ABBFA_02686).
(5) Porphobilinogen <=> Hydroxymethylbilane. 4 Porphobilinogen + H2O <=> Hydroxymethylbilane + 4 Ammonia (R00084, EC 2.5.1.61). Catalysed by hydroxymethylbilane synthase: hemC (ABBFA_03244).
(6) Hydroxymethylbilane <=> Uroporphyrinogen III. Hydroxymethylbilane <=> Uroporphyrinogen III + H2O (R03165, EC 4.2.1.75). Catalysed by uroporphyrinogen-III synthase: hemD (ABBFA_03243).
(7) Uroporphyrinogen III <=> Coproporphyrinogen III. Uroporphyrinogen III <=> Coproporphyrinogen III + 4 CO2 (R03197, EC 4.1.1.37). Catalysed by uroporphyrinogen decarboxylase: hemE (ABBFA_01057).
(8) Coproporphyrinogen III <=> Protoporphyrinogen IX. Coproporphyrinogen III + Oxygen <=> Protoporphyrinogen IX + 2 CO2 + 2 H2O (R03220, EC 1.3.3.3). Catalysed by coproporphyrinogen III oxidase: hemF (ABBFA_00404). Alternatively: Coproporphyrinogen III + 2 S-Adenosyl-L-methionine <=> Protoporphyrinogen IX + 2 CO2 + 2 L-Methionine + 2 5'-Deoxyadenosine (R06895, EC 1.3.98.3). Catalysed by oxygen-independent coproporphyrinogen III oxidase: hemN_1 (ABBFA_00654).
(9) Protoporphyrinogen IX => Protoporphyrin. Protoporphyrinogen IX + 3 Acceptor <=> Protoporphyrin + 3 Reduced acceptor (R12605, EC 1.3.99.-). Catalysed by protoporphyrinogen IX oxidase: ABBFA_02729.
(10) Protoporphyrin <=> Heme. Protoporphyrin + Fe2+ <=> Heme + 2 H+ (R00310, EC 4.98.1.1). Catalysed by protoporphyrin/coproporphyrin ferrochelatase: hemH (ABBFA_03127).

## Reaction sequence 4
(1) L-Glutamyl-tRNA(Glu) <=> (S)-4-Amino-5-oxopentanoate. Reaction R04109 (hemA), as in step 2 of reaction sequence 3.
(2) (S)-4-Amino-5-oxopentanoate <=> 5-Aminolevulinate. Reaction R02272 (hemL), as in step 3 of reaction sequence 3.
(3) 5-Aminolevulinate <=> Porphobilinogen. Reaction R00036 (hemB), as in step 4 of reaction sequence 3.
(4) Porphobilinogen <=> Hydroxymethylbilane. Reaction R00084 (hemC), as in step 5 of reaction sequence 3.
(5) Hydroxymethylbilane <=> Uroporphyrinogen III. Reaction R03165 (hemD), as in step 6 of reaction sequence 3.
(6) Uroporphyrinogen III <=> Precorrin 2. 2 S-Adenosyl-L-methionine + Uroporphyrinogen III <=> 2 S-Adenosyl-L-homocysteine + Precorrin 2 (R03194, EC 2.1.1.107). Catalysed by uroporphyrin-III C-methyltransferase / precorrin-2 dehydrogenase / sirohydrochlorin ferrochelatase: cysG (ABBFA_00741).
(7) Precorrin 2 <=> Sirohydrochlorin. Precorrin 2 + NAD+ <=> Sirohydrochlorin + NADH + H+ (R03947, EC 1.3.1.76). Catalysed by uroporphyrin-III C-methyltransferase / precorrin-2 dehydrogenase / sirohydrochlorin ferrochelatase: cysG.
(8) Sirohydrochlorin <=> Siroheme. Siroheme + 2 H+ <=> Fe2+ + Sirohydrochlorin (R02864, EC 4.99.1.4). Catalysed by uroporphyrin-III C-methyltransferase / precorrin-2 dehydrogenase / sirohydrochlorin ferrochelatase: cysG.

## Reaction sequence 5
(1) Phosphoenolpyruvate + D-Erythrose 4-phosphate <=> 2-Dehydro-3-deoxy-D-arabino-heptonate 7-phosphate. Phosphoenolpyruvate + D-Erythrose 4-phosphate + H2O <=> 2-Dehydro-3-deoxy-D-arabino-heptonate 7-phosphate + Orthophosphate (R01826, EC 2.5.1.54). Catalysed by 3-deoxy-7-phosphoheptulonate synthase: aroF_1 (ABBFA_01528), aroF_2 (ABBFA_01809).
(2) 2-Dehydro-3-deoxy-D-arabino-heptonate 7-phosphate <=> 3-Dehydroquinate. 2-Dehydro-3-deoxy-D-arabino-heptonate 7-phosphate <=> 3-Dehydroquinate + Orthophosphate (R03083, EC 4.2.3.4). Catalysed by 3-dehydroquinate synthase: aroB (ABBFA_00325).
(3) 3-Dehydroquinate <=> 3-Dehydroshikimate. 3-Dehydroquinate <=> 3-Dehydroshikimate + H2O (R03084, EC 4.2.1.10). Catalysed by 3-dehydroquinate dehydratase I: quiB (ABBFA_01552); 3-dehydroquinate dehydratase II: aroQ (ABBFA_01416).
(4) 3-Dehydroshikimate <=> Shikimate. Shikimate + NADP+ <=> 3-Dehydroshikimate + NADPH + H+ (R02413, EC 1.1.1.25). Catalysed by shikimate dehydrogenase: aroE (ABBFA_00403).
(5) Shikimate <=> Shikimate 3-phosphate. ATP + Shikimate <=> ADP + Shikimate 3-phosphate (R02412, EC 2.7.1.71). Catalysed by shikimate kinase: aroK (ABBFA_00324).
(6) Shikimate 3-phosphate <=> 5-O-(1-Carboxyvinyl)-3-phosphoshikimate. Phosphoenolpyruvate + Shikimate 3-phosphate <=> Orthophosphate + 5-O-(1-Carboxyvinyl)-3-phosphoshikimate (R03460, EC 2.5.1.19). Catalysed by cyclohexadieny/prephenate dehydrogenase / 3-phosphoshikimate 1-carboxyvinyltransferase: aroA (ABBFA_01152).
(7) 5-O-(1-Carboxyvinyl)-3-phosphoshikimate <=> Chorismate. 5-O-(1-Carboxyvinyl)-3-phosphoshikimate <=> Chorismate + Orthophosphate (R01714, EC 4.2.3.5). Catalysed by chorismate synthase: aroC (ABBFA_01776).

## Reaction sequence 6
(1) Chorismate <=> Anthranilate. Chorismate + Ammonia <=> Anthranilate + Pyruvate + H2O (R00985, EC 4.1.3.27). Catalysed by anthranilate synthase component I: trpE (ABBFA_03233); anthranilate synthase component II: trpG (ABBFA_01071). Alternatively: Chorismate + L-Glutamine <=> Anthranilate + Pyruvate + L-Glutamate (R00986, EC 4.1.3.27). Catalysed by anthranilate synthase component I: trpE; anthranilate synthase component II: trpG.
(2) Anthranilate <=> N-(5-Phospho-D-ribosyl)anthranilate. N-(5-Phospho-D-ribosyl)anthranilate + Diphosphate <=> Anthranilate + 5-Phospho-alpha-D-ribose 1-diphosphate (R01073, EC 2.4.2.18). Catalysed by anthranilate phosphoribosyltransferase: trpD_1 (ABBFA_01068).
(3) N-(5-Phospho-D-ribosyl)anthranilate <=> 1-(2-Carboxyphenylamino)-1-deoxy-D-ribulose 5-phosphate (R03509, EC 5.3.1.24). Catalysed by phosphoribosylanthranilate isomerase: trpF (ABBFA_00589).
(4) 1-(2-Carboxyphenylamino)-1-deoxy-D-ribulose 5-phosphate <=> Indoleglycerol phosphate. 1-(2-Carboxyphenylamino)-1-deoxy-D-ribulose 5-phosphate <=> Indoleglycerol phosphate + CO2 + H2O (R03508, EC 4.1.1.48). Catalysed by indole-3-glycerol phosphate synthase: trpC (ABBFA_01067).
(5) Indoleglycerol phosphate <=> L-Tryptophan. L-Serine + Indoleglycerol phosphate <=> L-Tryptophan + D-Glyceraldehyde 3-phosphate + H2O (R02722, EC 4.2.1.20). Catalysed by tryptophan synthase alpha chain: trpA (ABBFA_00595); tryptophan synthase beta chain: trpB_1 (ABBFA_00590), trpB_2 (ABBFA_01778).

## Reaction sequence 7
(1) Acetyl-CoA + Oxaloacetate <=> Citrate. Citrate + CoA <=> Acetyl-CoA + H2O + Oxaloacetate (R00351, EC 2.3.3.1, 2.3.3.5). Catalysed by citrate synthase: gltA (ABBFA_00755); 2-methylcitrate synthase: prpC (ABBFA_03406).
(2) Citrate <=> cis-Aconitate. Citrate <=> cis-Aconitate + H2O (R01325, EC 4.2.1.3). Catalysed by aconitate hydratase: acnA_1 (ABBFA_02976); aconitate hydratase 2 / 2-methylisocitrate dehydratase: acnB (ABBFA_01318).
(3) cis-Aconitate <=> Isocitrate. Isocitrate <=> cis-Aconitate + H2O (R01900, EC 4.2.1.3). Catalysed by aconitate hydratase: acnA_1; aconitate hydratase 2 / 2-methylisocitrate dehydratase: acnB.
(4) Isocitrate <=> Glyoxylate. Isocitrate <=> Succinate + Glyoxylate (R00479, EC 4.1.3.1). Catalysed by isocitrate/methylisocitrate lyase: ABBFA_02579.
(5) Acetyl-CoA + Glyoxylate <=> (S)-Malate. (S)-Malate + CoA <=> Acetyl-CoA + H2O + Glyoxylate (R00472, EC 2.3.3.9). Catalysed by malate synthase: glcB (ABBFA_01872).
(6) (S)-Malate <=> Oxaloacetate. (S)-Malate + NAD+ <=> Oxaloacetate + NADH + H+ (R00342, EC 1.1.1.37). Catalysed by malate dehydrogenase: mdh_1 (ABBFA_00494).

## Reaction sequence 8
(1) L-Aspartate <=> 4-Phospho-L-aspartate. ATP + L-Aspartate <=> ADP + 4-Phospho-L-aspartate (R00480, EC 2.7.2.4). Catalysed by aspartate kinase: lysC (ABBFA_02372).
(2) 4-Phospho-L-aspartate <=> L-Aspartate 4-semialdehyde. L-Aspartate 4-semialdehyde + Orthophosphate + NADP+ <=> 4-Phospho-L-aspartate + NADPH + H+ (R02291, EC 1.2.1.11). Catalysed by aspartate-semialdehyde dehydrogenase: asd (ABBFA_03081).
(3) L-Aspartate 4-semialdehyde <=> L-Homoserine. L-Homoserine + NAD+ <=> L-Aspartate 4-semialdehyde + NADH + H+ (R01773, EC 1.1.1.3). Catalysed by homoserine dehydrogenase: hom_1 (ABBFA_01760), hom_2 (ABBFA_03266). Alternatively: L-Homoserine + NADP+ <=> L-Aspartate 4-semialdehyde + NADPH + H+ (R01775, EC 1.1.1.3). Catalysed by homoserine dehydrogenase: hom_1, hom_2.
(4) L-Homoserine <=> O-Phospho-L-homoserine. ATP + L-Homoserine <=> ADP + O-Phospho-L-homoserine (R01771, EC 2.7.1.39). Catalysed by phosphoserine / homoserine phosphotransferase: ABBFA_00693; homoserine kinase type II: thrB (ABBFA_00270).
(5) O-Phospho-L-homoserine <=> L-Threonine. O-Phospho-L-homoserine + H2O <=> L-Threonine + Orthophosphate (R01466, EC 4.2.3.1). Catalysed by threonine synthase: thrC (ABBFA_03267).

## Reaction sequence 9
(1) 3-Methyl-2-oxobutanoic acid + Acetyl-CoA <=> alpha-Isopropylmalate. alpha-Isopropylmalate + CoA <=> Acetyl-CoA + 3-Methyl-2-oxobutanoic acid + H2O (R01213, EC 2.3.3.13). Catalysed by 2-isopropylmalate synthase: leuA (ABBFA_03035).
(2) alpha-Isopropylmalate <=> (2R,3S)-3-Isopropylmalate. alpha-Isopropylmalate <=> 2-Isopropylmaleate + H2O (R03968, EC 4.2.1.33). Catalysed by 3-isopropylmalate/(R)-2-methylmalate dehydratase large subunit: leuC (ABBFA_03093); 3-isopropylmalate/(R)-2-methylmalate dehydratase small subunit: leuD (ABBFA_03092). Then: (2R,3S)-3-Isopropylmalate <=> 2-Isopropylmaleate + H2O (R04001, EC 4.2.1.33). Catalysed by 3-isopropylmalate/(R)-2-methylmalate dehydratase large subunit: leuC; 3-isopropylmalate/(R)-2-methylmalate dehydratase small subunit: leuD.
(3) (2R,3S)-3-Isopropylmalate => 4-Methyl-2-oxopentanoate. (2R,3S)-3-Isopropylmalate + NAD+ <=> (2S)-2-Isopropyl-3-oxosuccinate + NADH + H+ (R04426, EC 1.1.1.85). Catalysed by 3-isopropylmalate dehydrogenase: leuB (ABBFA_03090). Then: 4-Methyl-2-oxopentanoate + CO2 <=> (2S)-2-Isopropyl-3-oxosuccinate (R01652). Non-enzymatic.

## Reaction sequence 10
(1) Chorismate <=> Prephenate (R01715, EC 5.4.99.5). Catalysed by chorismate mutase: pheA2 (ABBFA_01361); chorismate mutase / prephenate dehydratase: pheA (ABBFA_01151).
(2) Prephenate <=> Phenylpyruvate. Prephenate <=> Phenylpyruvate + H2O + CO2 (R01373, EC 4.2.1.51). Catalysed by chorismate mutase / prephenate dehydratase: pheA.
(3) Phenylpyruvate <=> L-Phenylalanine. L-Phenylalanine + 2-Oxoglutarate <=> Phenylpyruvate + L-Glutamate (R00694, EC 2.6.1.1, 2.6.1.57, 2.6.1.9). Catalysed by aspartate aminotransferase: ABBFA_00928; histidinol-phosphate aminotransferase: hisC; aromatic-amino-acid transaminase: tyrB (ABBFA_03409).

## Reaction sequence 11
(1) Chorismate <=> Prephenate. Reaction R01715 (pheA2, pheA), as in step 1 of reaction sequence 10.
(2) Prephenate <=> L-Arogenate. Oxaloacetate + L-Arogenate <=> L-Aspartate + Prephenate (R01731, EC 2.6.1.57). Catalysed by aromatic-amino-acid transaminase: tyrB.
(3) L-Arogenate <=> L-Tyrosine. L-Arogenate + NAD+ <=> L-Tyrosine + CO2 + NADH + H+ (R00732, EC 1.3.1.43). Catalysed by cyclohexadieny/prephenate dehydrogenase / 3-phosphoshikimate 1-carboxyvinyltransferase: aroA.

## Reaction sequence 12
(1) L-Serine <=> O-Acetyl-L-serine. L-Serine + Acetyl-CoA <=> O-Acetyl-L-serine + CoA (R00586, EC 2.3.1.30). Catalysed by serine O-acetyltransferase: cysE_1 (ABBFA_01999), cysE_2 (ABBFA_02051).
(2) O-Acetyl-L-serine + Hydrogen sulfide <=> L-Cysteine. O-Acetyl-L-serine + Hydrogen sulfide <=> L-Cysteine + Acetate (R00897, EC 2.5.1.47). Catalysed by cysteine synthase: cysK (ABBFA_03314).

## Reaction sequence 13 (genes listed for only part of it)
(1) GTP <=> 2,5-Diamino-6-(5-phospho-D-ribosylamino)pyrimidin-4(3H)-one. GTP + 4 H2O <=> Formate + 2,5-Diamino-6-(5-phospho-D-ribosylamino)pyrimidin-4(3H)-one + 2 Orthophosphate (R00425, EC 3.5.4.25). Catalysed by GTP cyclohydrolase II: ribA (ABBFA_00405); 3,4-dihydroxy 2-butanone 4-phosphate synthase / GTP cyclohydrolase II: ribBA (ABBFA_00091).
(2) 2,5-Diamino-6-(5-phospho-D-ribosylamino)pyrimidin-4(3H)-one <=> 5-Amino-6-(5'-phosphoribosylamino)uracil. 2,5-Diamino-6-(5-phospho-D-ribosylamino)pyrimidin-4(3H)-one + H2O <=> 5-Amino-6-(5'-phosphoribosylamino)uracil + Ammonia (R03459, EC 3.5.4.26). Catalysed by diaminohydroxyphosphoribosylaminopyrimidine deaminase / 5-amino-6-(5-phosphoribosylamino)uracil reductase: ribD (ABBFA_03282).
(3) 5-Amino-6-(5'-phosphoribosylamino)uracil <=> 5-Amino-6-(5'-phospho-D-ribitylamino)uracil. 5-Amino-6-(5'-phospho-D-ribitylamino)uracil + NADP+ <=> 5-Amino-6-(5'-phosphoribosylamino)uracil + NADPH + H+ (R03458, EC 1.1.1.193). Catalysed by diaminohydroxyphosphoribosylaminopyrimidine deaminase / 5-amino-6-(5-phosphoribosylamino)uracil reductase: ribD.
(4) 5-Amino-6-(5'-phospho-D-ribitylamino)uracil <=> 5-Amino-6-(1-D-ribitylamino)uracil. Reaction R07280. No gene is listed for this step.
(5) New starting compound: D-Ribulose 5-phosphate <=> L-3,4-Dihydroxybutan-2-one 4-phosphate. D-Ribulose 5-phosphate <=> L-3,4-Dihydroxybutan-2-one 4-phosphate + Formate (R07281, EC 4.1.99.12). Catalysed by 3,4-dihydroxy 2-butanone 4-phosphate synthase: ribB (ABBFA_02765); 3,4-dihydroxy 2-butanone 4-phosphate synthase / GTP cyclohydrolase II: ribBA.
(6) 5-Amino-6-(1-D-ribitylamino)uracil + L-3,4-Dihydroxybutan-2-one 4-phosphate <=> 6,7-Dimethyl-8-(D-ribityl)lumazine. 5-Amino-6-(1-D-ribitylamino)uracil + L-3,4-Dihydroxybutan-2-one 4-phosphate <=> 6,7-Dimethyl-8-(D-ribityl)lumazine + 2 H2O + Orthophosphate (R04457, EC 2.5.1.78). Catalysed by 6,7-dimethyl-8-ribityllumazine synthase: ribH (ABBFA_00090).
(7) 6,7-Dimethyl-8-(D-ribityl)lumazine <=> Riboflavin. 2 6,7-Dimethyl-8-(D-ribityl)lumazine <=> Riboflavin + 5-Amino-6-(1-D-ribitylamino)uracil (R00066, EC 2.5.1.9). Catalysed by riboflavin synthase: ribE (ABBFA_03280).
(8) Riboflavin <=> FMN. ATP + Riboflavin <=> ADP + FMN (R00549, EC 2.7.1.26). Catalysed by riboflavin kinase / FMN adenylyltransferase: ribF (ABBFA_03459).
(9) FMN <=> FAD. ATP + FMN <=> Diphosphate + FAD (R00161, EC 2.7.7.2). Catalysed by riboflavin kinase / FMN adenylyltransferase: ribF.

## Reaction sequence 14 (genes listed for only part of it)
(1) Chorismate <=> 4-Hydroxybenzoate. 4-Hydroxybenzoate + Pyruvate <=> Chorismate (R01302, EC 4.1.3.40). Catalysed by chorismate lyase: ubiC (ABBFA_01075).
(2) 4-Hydroxybenzoate + all-trans-Polyprenyl diphosphate <=> 4-Hydroxy-3-polyprenylbenzoate. all-trans-Polyprenyl diphosphate + 4-Hydroxybenzoate <=> 4-Hydroxy-3-polyprenylbenzoate + Diphosphate (R05000, EC 2.5.1.39). Catalysed by 4-hydroxybenzoate polyprenyltransferase: ubiA (ABBFA_01076).
(3) 4-Hydroxy-3-polyprenylbenzoate <=> 2-Polyprenylphenol. Reaction R04985. No gene is listed for this step.
(4) 2-Polyprenylphenol <=> 2-Polyprenyl-6-hydroxyphenol. 2-Polyprenylphenol + NADPH + H+ + Oxygen <=> 2-Polyprenyl-6-hydroxyphenol + NADP+ + H2O (R08768, EC 1.14.13.240). Catalysed by 2-polyprenylphenol 6-hydroxylase: ubiI (ABBFA_02477).
(5) 2-Polyprenyl-6-hydroxyphenol <=> 2-Polyprenyl-6-methoxyphenol. 2-Polyprenyl-6-hydroxyphenol + S-Adenosyl-L-methionine <=> 2-Polyprenyl-6-methoxyphenol + S-Adenosyl-L-homocysteine (R08769, EC 2.1.1.222). Catalysed by 2-polyprenyl-6-hydroxyphenyl methylase / 3-demethylubiquinone-9 3-methyltransferase: ubiG (ABBFA_03445).
(6) 2-Polyprenyl-6-methoxyphenol <=> 2-Methoxy-6-all-trans-polyprenyl-1,4-benzoquinol. 2-Polyprenyl-6-methoxyphenol + Oxygen <=> 2-Methoxy-6-all-trans-polyprenyl-1,4-benzoquinol + H2O (R12658, EC 1.14.13.-). Catalysed by 2-octaprenyl-6-methoxyphenol hydroxylase: ubiH (ABBFA_02478).
(7) 2-Methoxy-6-all-trans-polyprenyl-1,4-benzoquinol <=> 5-Methoxy-2-methyl-3-(all-trans-polyprenyl)benzene-1,4-diol. S-Adenosyl-L-methionine + 2-Methoxy-6-all-trans-polyprenyl-1,4-benzoquinol <=> S-Adenosyl-L-homocysteine + 5-Methoxy-2-methyl-3-(all-trans-polyprenyl)benzene-1,4-diol (R09737, EC 2.1.1.201). Catalysed by demethylmenaquinone methyltransferase / 2-methoxy-6-polyprenyl-1,4-benzoquinol methylase: ubiE (ABBFA_03156).
(8) 5-Methoxy-2-methyl-3-(all-trans-polyprenyl)benzene-1,4-diol <=> 3-Demethylubiquinol. 5-Methoxy-2-methyl-3-(all-trans-polyprenyl)benzene-1,4-diol + Reduced acceptor + Oxygen <=> 3-Demethylubiquinol + Acceptor + H2O (R12067, EC 1.14.99.60). Catalysed by 3-demethoxyubiquinol 3-hydroxylase: coq7 (ABBFA_01313).
(9) 3-Demethylubiquinol <=> Ubiquinol. S-Adenosyl-L-methionine + 3-Demethylubiquinol <=> S-Adenosyl-L-homocysteine + Ubiquinol (R12657, EC 2.1.1.64). Catalysed by 2-polyprenyl-6-hydroxyphenyl methylase / 3-demethylubiquinone-9 3-methyltransferase: ubiG.

## Reaction sequence 15 (genes listed for only part of it)
(1) L-Aspartate <=> 4-Phospho-L-aspartate. Reaction R00480 (lysC), as in step 1 of reaction sequence 8.
(2) 4-Phospho-L-aspartate <=> L-Aspartate 4-semialdehyde. Reaction R02291 (asd), as in step 2 of reaction sequence 8.
(3) L-Aspartate 4-semialdehyde <=> (2S,4S)-4-Hydroxy-2,3,4,5-tetrahydrodipicolinate. L-Aspartate 4-semialdehyde + Pyruvate <=> (2S,4S)-4-Hydroxy-2,3,4,5-tetrahydrodipicolinate + H2O (R10147, EC 4.3.3.7). Catalysed by 4-hydroxy-tetrahydrodipicolinate synthase: dapA_1 (ABBFA_00057), dapA_3 (ABBFA_02670), dapA_4 (ABBFA_03290).
(4) (2S,4S)-4-Hydroxy-2,3,4,5-tetrahydrodipicolinate <=> 2,3,4,5-Tetrahydrodipicolinate. 2,3,4,5-Tetrahydrodipicolinate + NAD+ + H2O <=> (2S,4S)-4-Hydroxy-2,3,4,5-tetrahydrodipicolinate + NADH + H+ (R04198, EC 1.17.1.8). Catalysed by 4-hydroxy-tetrahydrodipicolinate reductase: dapB (ABBFA_00035). Alternatively: 2,3,4,5-Tetrahydrodipicolinate + NADP+ + H2O <=> (2S,4S)-4-Hydroxy-2,3,4,5-tetrahydrodipicolinate + NADPH + H+ (R04199, EC 1.17.1.8). Catalysed by 4-hydroxy-tetrahydrodipicolinate reductase: dapB.
(5) 2,3,4,5-Tetrahydrodipicolinate <=> LL-2,6-Diaminoheptanedioate. Reaction R07613. No gene is listed for this step.
(6) LL-2,6-Diaminoheptanedioate <=> meso-2,6-Diaminoheptanedioate (R02735, EC 5.1.1.7). Catalysed by diaminopimelate epimerase: dapF (ABBFA_00839).
(7) meso-2,6-Diaminoheptanedioate <=> L-Lysine. meso-2,6-Diaminoheptanedioate <=> L-Lysine + CO2 (R00451, EC 4.1.1.20). Catalysed by diaminopimelate decarboxylase: lysA (ABBFA_00838).

## Reaction sequence 16
(1) D-Glyceraldehyde 3-phosphate + Pyruvate <=> 1-Deoxy-D-xylulose 5-phosphate. Pyruvate + D-Glyceraldehyde 3-phosphate <=> 1-Deoxy-D-xylulose 5-phosphate + CO2 (R05636, EC 2.2.1.7). Catalysed by 1-deoxy-D-xylulose-5-phosphate synthase: dxs_1 (ABBFA_00406).
(2) 1-Deoxy-D-xylulose 5-phosphate <=> 2-C-Methyl-D-erythritol 4-phosphate. 2-C-Methyl-D-erythritol 4-phosphate + NADP+ <=> 1-Deoxy-D-xylulose 5-phosphate + NADPH + H+ (R05688, EC 1.1.1.267). Catalysed by 1-deoxy-D-xylulose-5-phosphate reductoisomerase: dxr (ABBFA_01456).
(3) 2-C-Methyl-D-erythritol 4-phosphate <=> 4-(Cytidine 5'-diphospho)-2-C-methyl-D-erythritol. 2-C-Methyl-D-erythritol 4-phosphate + CTP <=> 4-(Cytidine 5'-diphospho)-2-C-methyl-D-erythritol + Diphosphate (R05633, EC 2.7.7.60). Catalysed by 2-C-methyl-D-erythritol 4-phosphate cytidylyltransferase: ispD (ABBFA_01542).

This pathway is Biosynthesis of secondary metabolites - Acinetobacter baumannii AB307-0294.
KEGG pathway abb01110
Class: Pathway map
